A KEGG organism pathway
Organism: Burkholderia pseudomallei A79A (Prokaryotes > Bacteria > Betaproteobacteria > Burkholderia)
Genes are placed on KEGG's reference pathway by orthology. The organism may not use every step.

Reaction sequence 1
1. Chorismate <=> 4-Hydroxybenzoate. 4-Hydroxybenzoate + Pyruvate <=> Chorismate (R01302, EC 4.1.3.40). Catalysed by chorismate lyase: X996_3111, X996_5400.
2. 4-Hydroxybenzoate + all-trans-Polyprenyl diphosphate => 4-Hydroxy-3-polyprenylbenzoate. all-trans-Polyprenyl diphosphate + 4-Hydroxybenzoate <=> 4-Hydroxy-3-polyprenylbenzoate + Diphosphate (R05000, EC 2.5.1.39). Catalysed by 4-hydroxybenzoate polyprenyltransferase: ubiA (X996_1297).
3. 4-Hydroxy-3-polyprenylbenzoate => 2-Polyprenylphenol. 2-Polyprenylphenol + CO2 <=> 4-Hydroxy-3-polyprenylbenzoate (R04985, EC 4.1.1.98). Catalysed by 4-hydroxy-3-polyprenylbenzoate decarboxylase: ubiD (X996_1535); flavin prenyltransferase: X996_1049.
4. 2-Polyprenylphenol => 2-Polyprenyl-6-hydroxyphenol. 2-Polyprenylphenol + NADPH + H+ + Oxygen <=> 2-Polyprenyl-6-hydroxyphenol + NADP+ + H2O (R08768, EC 1.14.13.240). Catalysed by 2-polyprenylphenol 6-hydroxylase: X996_1069.
5. 2-Polyprenyl-6-hydroxyphenol => 2-Polyprenyl-6-methoxyphenol. 2-Polyprenyl-6-hydroxyphenol + S-Adenosyl-L-methionine <=> 2-Polyprenyl-6-methoxyphenol + S-Adenosyl-L-homocysteine (R08769, EC 2.1.1.222). Catalysed by 2-polyprenyl-6-hydroxyphenyl methylase / 3-demethylubiquinone-9 3-methyltransferase: ubiG (X996_1633).
6. 2-Polyprenyl-6-methoxyphenol => 2-Methoxy-6-all-trans-polyprenyl-1,4-benzoquinol. 2-Polyprenyl-6-methoxyphenol + Oxygen <=> 2-Methoxy-6-all-trans-polyprenyl-1,4-benzoquinol + H2O (R12658, EC 1.14.13.-). Catalysed by 2-octaprenyl-6-methoxyphenol hydroxylase: X996_1262.
7. 2-Methoxy-6-all-trans-polyprenyl-1,4-benzoquinol => 5-Methoxy-2-methyl-3-(all-trans-polyprenyl)benzene-1,4-diol. S-Adenosyl-L-methionine + 2-Methoxy-6-all-trans-polyprenyl-1,4-benzoquinol <=> S-Adenosyl-L-homocysteine + 5-Methoxy-2-methyl-3-(all-trans-polyprenyl)benzene-1,4-diol (R09737, EC 2.1.1.201). Catalysed by demethylmenaquinone methyltransferase / 2-methoxy-6-polyprenyl-1,4-benzoquinol methylase: X996_63.
8. 5-Methoxy-2-methyl-3-(all-trans-polyprenyl)benzene-1,4-diol => 3-Demethylubiquinol. 5-Methoxy-2-methyl-3-(all-trans-polyprenyl)benzene-1,4-diol + Reduced acceptor + Oxygen <=> 3-Demethylubiquinol + Acceptor + H2O (R12067, EC 1.14.99.60). Catalysed by 3-demethoxyubiquinol 3-hydroxylase: X996_1099.
9. 3-Demethylubiquinol => Ubiquinol. S-Adenosyl-L-methionine + 3-Demethylubiquinol <=> S-Adenosyl-L-homocysteine + Ubiquinol (R12657, EC 2.1.1.64). Catalysed by 2-polyprenyl-6-hydroxyphenyl methylase / 3-demethylubiquinone-9 3-methyltransferase: ubiG.

Further reactions
- Chorismate <=> Isochorismate (R01717, EC 5.4.4.2). Catalysed by salicylate biosynthesis isochorismate synthase: X996_3762.
- Demethylmenaquinol => Menaquinol. Demethylmenaquinol + S-Adenosyl-L-methionine <=> Menaquinol + S-Adenosyl-L-homocysteine (R09736, EC 2.1.1.163). Catalysed by demethylmenaquinone methyltransferase / 2-methoxy-6-polyprenyl-1,4-benzoquinol methylase: X996_63.
- Phylloquinone => Phylloquinol. Phylloquinone + NADH + H+ <=> Phylloquinol + NAD+ (R03816, EC 1.6.5.2). Catalysed by NAD(P)H dehydrogenase (quinone): X996_4942; NAD(P)H dehydrogenase (quinone): X996_859, wrbA (X996_2691).
- Links 2-Polyprenyl-3-methyl-6-methoxy-1,4-benzoquinone and 2-Polyprenyl-3-methyl-5-hydroxy-6-methoxy-1,4-benzoquinone. 2-Polyprenyl-3-methyl-6-methoxy-1,4-benzoquinone + Reduced acceptor + Oxygen <=> 2-Polyprenyl-3-methyl-5-hydroxy-6-methoxy-1,4-benzoquinone + Acceptor + H2O (R08775, EC 1.14.13.-). Catalysed by 3-demethoxyubiquinol 3-hydroxylase: X996_1099.
- Menaquinone => Menaquinol. Menaquinone + H+ + NADH <=> Menaquinol + NAD+ (R02964, EC 1.6.5.2). Catalysed by NAD(P)H dehydrogenase (quinone): X996_4942; NAD(P)H dehydrogenase (quinone): X996_859, wrbA.
- 3-(4-Hydroxyphenyl)pyruvate => Homogentisate. 3-(4-Hydroxyphenyl)pyruvate + Oxygen <=> Homogentisate + CO2 (R02521, EC 1.13.11.27). Catalysed by 4-hydroxyphenylpyruvate dioxygenase: hppD (X996_865).
- 2-Polyprenyl-6-methoxyphenol + Oxygen <=> 2-Polyprenyl-6-methoxy-1,4-benzoquinone + H2O (R08773, EC 1.14.13.-). Catalysed by 2-octaprenyl-6-methoxyphenol hydroxylase: X996_1262.
- 2-Polyprenyl-6-methoxy-1,4-benzoquinone + S-Adenosyl-L-methionine <=> 2-Polyprenyl-3-methyl-6-methoxy-1,4-benzoquinone + S-Adenosyl-L-homocysteine (R08774). Catalysed by demethylmenaquinone methyltransferase / 2-methoxy-6-polyprenyl-1,4-benzoquinol methylase: X996_63.

This pathway is Ubiquinone and other terpenoid-quinone biosynthesis - Burkholderia pseudomallei A79A.
KEGG pathway bpso00130
Class: Metabolism > Metabolism of cofactors and vitamins

Modules complete in this genome
- Ubiquinone biosynthesis, prokaryotes, chorismate (+ polyprenyl-PP) => ubiquinol (M00117)
- Ubiquinone biosynthesis, O2-independent, prokaryotes, chorismate (+ polyprenyl-PP) => ubiquinol (M00989)
